Reactions with no subsystem in Nostoc sp. PCC 7107 (part 2 of 2)
Subsystem of KBase model GCF_000316625.1, a genome-scale metabolic model of Nostoc sp. PCC 7107. It holds 207 reactions and 214 genes.

reaction | equation | compartment | EC | gene rule | PMID
rxn05373_c0: 10-methyl-3-hydroxy-dodecanoyl-ACP hydro-lyase | 10-methyl-3-hydroxy-dodecanoyl-ACP -> H2O + 10-methyl-trans-dodec-2-enoyl-ACP | cytosol | 4.2.1.0 | - | -
rxn05436_c0: 10-methyl-trans-dodec-2-enoyl-ACP:NAD+ oxidoreductase (A-specific) | NADH + H+ + 10-methyl-trans-dodec-2-enoyl-ACP -> NAD + 10-methyl-dodecanoyl-ACP | cytosol | 1.3.1.0 | NOS7107_RS12285 | -
rxn05375_c0: 10-methyl-dodecanoyl-ACP:malonyl-[acyl-carrier-protein] C-acyltransferase (decarboxylating) | Malonyl-acyl-carrierprotein- + 10-methyl-dodecanoyl-ACP -> CO2 + ACP + 12-methyl-3-oxo-tetra-decanoyl-ACP | cytosol | 2.3.1.0 | NOS7107_RS08740 and NOS7107_RS23690 and NOS7107_RS13495 and NOS7107_RS12200 | -
rxn05376_c0: 12-methyl-3-oxo-tetra-decanoyl-ACP:NADP+ oxidoreductase | NADPH + H+ + 12-methyl-3-oxo-tetra-decanoyl-ACP <-> NADP + 12-methyl-3-hydroxy-tetra-decanoyl-ACP | cytosol | 1.1.1.0 | NOS7107_RS26365 and NOS7107_RS08525 and NOS7107_RS20990 and NOS7107_RS04745 and NOS7107_RS05520 and NOS7107_RS06580 and NOS7107_RS17425 and NOS7107_RS13775 and NOS7107_RS15935 and NOS7107_RS16125 and NOS7107_RS06735 | -
rxn05377_c0: 12-methyl-3-hydroxy-tetra-decanoyl-ACP hydro-lyase | 12-methyl-3-hydroxy-tetra-decanoyl-ACP -> H2O + 12-methyl-trans-tetra-dec-2-enoyl-ACP | cytosol | 4.2.1.0 | - | -
rxn05437_c0: 12-methyl-trans-tetra-dec-2-enoyl-ACP:NAD+ oxidoreductase (A-specific) | NADH + H+ + 12-methyl-trans-tetra-dec-2-enoyl-ACP -> NAD + 12-methyl-tetra-decanoyl-ACP | cytosol | 1.3.1.0 | NOS7107_RS12285 | -
rxn05379_c0: 12-methyl-tetra-decanoyl-ACP:malonyl-[acyl-carrier-protein] C-acyltransferase (decarboxylating) | Malonyl-acyl-carrierprotein- + 12-methyl-tetra-decanoyl-ACP -> CO2 + ACP + 14-methyl-3-oxo-hexa-decanoyl-ACP | cytosol | 2.3.1.0 | NOS7107_RS08740 and NOS7107_RS23690 and NOS7107_RS13495 and NOS7107_RS12200 | -
rxn05380_c0: 14-methyl-3-oxo-hexa-decanoyl-ACP:NADP+ oxidoreductase | NADPH + H+ + 14-methyl-3-oxo-hexa-decanoyl-ACP <-> NADP + 14-methyl-3-hydroxy-hexa-decanoyl-ACP | cytosol | 1.1.1.0 | NOS7107_RS16125 and NOS7107_RS26365 and NOS7107_RS08525 and NOS7107_RS20990 and NOS7107_RS05520 and NOS7107_RS06580 and NOS7107_RS17425 and NOS7107_RS13775 and NOS7107_RS15935 and NOS7107_RS04745 and NOS7107_RS06735 | -
rxn05381_c0: 14-methyl-3-hydroxy-hexa-decanoyl-ACP hydro-lyase | 14-methyl-3-hydroxy-hexa-decanoyl-ACP -> H2O + 14-methyl-trans-hexa-dec-2-enoyl-ACP | cytosol | 4.2.1.0 | - | -
rxn05438_c0: 14-methyl-trans-hexa-dec-2-enoyl-ACP:NAD+ oxidoreductase (A-specific) | NADH + H+ + 14-methyl-trans-hexa-dec-2-enoyl-ACP -> NAD + 14-methyl-hexa-decanoyl-ACP | cytosol | 1.3.1.0 | NOS7107_RS12285 | -
rxn10311_c0: anteisoheptadecanoyl-lipoteichoic acid synthesis (n=24), linked, N-acetylglucosamine substituted | 24 UDP-N-acetylglucosamine + Anteisoheptadecanoyllipoteichoic acid (n=24), linked, unsubstituted <-> 24 UDP + Anteisoheptadecanoyllipoteichoic acid (n=24), linked, N-acetyl-D-glucosamine | cytosol | 2.7.8.- | NOS7107_RS10050 and NOS7107_RS04740 | -
rxn00973_c0: citrate hydroxymutase | Citrate <-> Isocitrate | cytosol | 4.2.1.3 | NOS7107_RS05765 | -
rxn13783_c0: DNA replication | -> DNA replication | cytosol | - | NOS7107_RS13170 and NOS7107_RS18925 and NOS7107_RS01135 and NOS7107_RS24380 and NOS7107_RS20825 and NOS7107_RS07300 and NOS7107_RS02275 and NOS7107_RS26220 and NOS7107_RS12695 and NOS7107_RS24180 and NOS7107_RS02170 and NOS7107_RS10610 and NOS7107_RS00010 and NOS7107_RS00015 and NOS7107_RS12195 and NOS7107_RS02150 and NOS7107_RS09985 and NOS7107_RS19705 and NOS7107_RS05800 and NOS7107_RS11645 and NOS7107_RS07745 and NOS7107_RS21000 and NOS7107_RS05250 | -
rxn12008_c0: rxn12008 | Isopentenyldiphosphate + all-trans-Heptaprenyl diphosphate -> PPi + H+ + Farnesylfarnesylgeraniol | cytosol | 2.5.1.- | NOS7107_RS07690 | -
rxn05028_c0: (E)-octaprenyl-diphosphate:isopentenyl-diphosphate octaprenyltranstransferase | Isopentenyldiphosphate + Farnesylfarnesylgeraniol -> PPi + H+ + Solanesyl diphosphate | cytosol | 2.5.1.-, 2.5.1.84, 2.5.1.85 | NOS7107_RS07690 | -
rxn12637_c0: aminopeptidase | H2O + gly-asp-L <-> Glycine + L-Aspartate | cytosol | 3.4.13.18 | (NOS7107_RS12605 and NOS7107_RS05690) or NOS7107_RS08725 or NOS7107_RS19260 or NOS7107_RS19260 | -
rxn12846_c0: Gly-Phe aminopeptidase | H2O + Gly-Phe <-> Glycine + L-Phenylalanine | cytosol | 3.4.11.2 | (NOS7107_RS12605 and NOS7107_RS05690) or NOS7107_RS08725 or NOS7107_RS19260 or NOS7107_RS19260 | -
rxn12641_c0: aminopeptidase | H2O + L-alanylglycine <-> Glycine + L-Alanine | cytosol | 3.4.13.18 | (NOS7107_RS12605 and NOS7107_RS05690) or NOS7107_RS08725 or NOS7107_RS19260 or NOS7107_RS19260 | -
rxn12847_c0: Gly-Try aminopeptidase | H2O + Gly-Tyr <-> Glycine + L-Tyrosine | cytosol | 3.4.11.2 | (NOS7107_RS12605 and NOS7107_RS05690) or NOS7107_RS08725 or NOS7107_RS19260 or NOS7107_RS19260 | -
rxn12646_c0: aminopeptidase | H2O + Gly-Gln <-> Glycine + L-Glutamine | cytosol | 3.4.13.18 | (NOS7107_RS12605 and NOS7107_RS05690) or NOS7107_RS08725 or NOS7107_RS19260 or NOS7107_RS19260 | -
rxn12844_c0: Gly-Cys aminopeptidase | H2O + Gly-Cys <-> Glycine + L-Cysteine | cytosol | 3.4.11.2 | (NOS7107_RS12605 and NOS7107_RS05690) or NOS7107_RS08725 or NOS7107_RS19260 or NOS7107_RS19260 | -
rxn12634_c0: methionyl aminopeptidase | H2O + gly-glu-L <-> L-Glutamate + Glycine | cytosol | - | (NOS7107_RS12605 and NOS7107_RS05690) or NOS7107_RS08725 or NOS7107_RS19260 or NOS7107_RS19260 | -
rxn01210_c0: 10-Formyltetrahydrofolate:L-glutamate ligase (ADP-forming) | ATP + L-Glutamate + 10-Formyltetrahydrofolate -> ADP + Phosphate + H+ + 10-Formyl-THF-L-glutamate | cytosol | 6.3.2.12, 6.3.2.17 | NOS7107_RS05655 | -
rxn12640_c0: methionyl aminopeptidase | H2O + ala-L-glu-L <-> L-Glutamate + L-Alanine | cytosol | - | (NOS7107_RS12605 and NOS7107_RS05690) or NOS7107_RS08725 or NOS7107_RS19260 or NOS7107_RS19260 | -
rxn02339_c0: 4-Hydroxy-L-glutamate:2-oxoglutarate aminotransferase | 2-Oxoglutarate + 4-Hydroxy-L-glutamate <-> L-Glutamate + 4-Hydroxy-2-oxoglutarate | cytosol | 2.6.1.23 | NOS7107_RS05940 and NOS7107_RS08175 and NOS7107_RS24020 | -
rxn02792_c0: gamma-glutamyltranspeptidase family protein | L-Glutamate + H+ + L-3-Cyanoalanine -> H2O + CO2 + gamma-Glutamyl-3-aminopropiononitrile | cytosol | 2.3.2.2 | NOS7107_RS09955 | -
rxn11544_c0: Hydrogenobyrinate  <=> Hydrogenobyrinate a,c diamide | H2O + 2 ATP + 2 L-Glutamine + Hydrogenobyrinate <-> 2 ADP + PPi + 2 L-Glutamate + H+ + Hydrogenobyrinate diamide | cytosol | - | NOS7107_RS07935 | -
rxn12644_c0: methionyl aminopeptidase | H2O + ala-L-Thr-L <-> L-Alanine + L-Threonine | cytosol | - | (NOS7107_RS12605 and NOS7107_RS05690) or NOS7107_RS08725 or NOS7107_RS19260 or NOS7107_RS19260 | -
rxn12639_c0: aminopeptidase | H2O + Ala-Gln <-> L-Alanine + L-Glutamine | cytosol | 3.4.13.18 | (NOS7107_RS12605 and NOS7107_RS05690) or NOS7107_RS08725 or NOS7107_RS19260 or NOS7107_RS19260 | -
rxn12633_c0: aminopeptidase | H2O + ala-L-asp-L <-> L-Alanine + L-Aspartate | cytosol | 3.4.13.18 | (NOS7107_RS12605 and NOS7107_RS05690) or NOS7107_RS08725 or NOS7107_RS19260 or NOS7107_RS19260 | -
rxn12642_c0: aminopeptidase | H2O + Ala-His <-> L-Alanine + L-Histidine | cytosol | 3.4.13.18 | (NOS7107_RS12605 and NOS7107_RS05690) or NOS7107_RS08725 or NOS7107_RS19260 or NOS7107_RS19260 | -
rxn12636_c0: methionyl aminopeptidase | H2O + H+ + met-L-ala-L <-> L-Alanine + L-Methionine | cytosol | - | (NOS7107_RS12605 and NOS7107_RS05690) or NOS7107_RS08725 or NOS7107_RS19260 or NOS7107_RS19260 | -
rxn12635_c0: aminopeptidase | H2O + Gly-Met <-> Glycine + L-Methionine | cytosol | 3.4.13.18 | (NOS7107_RS12605 and NOS7107_RS05690) or NOS7107_RS08725 or NOS7107_RS19260 or NOS7107_RS19260 | -
rxn12845_c0: Gly-Leu aminopeptidase | H2O + Gly-Leu <-> Glycine + L-Leucine | cytosol | 3.4.11.2 | (NOS7107_RS12605 and NOS7107_RS05690) or NOS7107_RS08725 or NOS7107_RS19260 or NOS7107_RS19260 | -
rxn12645_c0: methionyl aminopeptidase | H2O + gly-asn-L <-> Glycine + L-Asparagine | cytosol | - | (NOS7107_RS12605 and NOS7107_RS05690) or NOS7107_RS08725 or NOS7107_RS19260 or NOS7107_RS19260 | -
rxn10060_c0: NAD kinase (dTTP) | NAD + TTP <-> NADP + H+ + dTDP | cytosol | 2.7.1.23 | NOS7107_RS21800 and NOS7107_RS16280 | -
rxn10307_c0: palmitoyl-lipoteichoic acid synthesis (n=24), linked, N-acetylglucosamine substituted | 24 UDP-N-acetylglucosamine + Palmitoyllipoteichoic acid (n=24), linked, unsubstituted <-> 24 UDP + Palmitoyllipoteichoic acid (n=24), linked, N-acetyl-D-glucosamine | cytosol | 2.7.8.- | NOS7107_RS10050 and NOS7107_RS04740 | -
rxn12638_c0: methionyl aminopeptidase | H2O + gly-pro-L -> Glycine + L-Proline | cytosol | - | (NOS7107_RS12605 and NOS7107_RS05690) or NOS7107_RS08725 or NOS7107_RS19260 or NOS7107_RS19260 | -
rxn02268_c0: (S)-2-methylbutanoyl-CoA:oxygen 2,3-oxidoreductase | O2 + 2 2-Methylbutyryl-CoA -> 2 H2O + 2 Tiglyl-CoA | cytosol | 1.3.99.2 | NOS7107_RS07445 | -
rxn05248_c0: FACOAL150(anteiso) | ATP + CoA + fa4 -> PPi + AMP + fa4coa | cytosol | 6.2.1.3 | NOS7107_RS21665 and NOS7107_RS04920 and NOS7107_RS17405 and NOS7107_RS09730 and NOS7107_RS08505 and NOS7107_RS17330 | -
rxn10314_c0: anteisopentadecanoyl-lipoteichoic acid synthesis (n=24), linked, N-acetylglucosamine substituted | 24 UDP-N-acetylglucosamine + Anteisopentadecanoyllipoteichoic acid (n=24), linked, unsubstituted <-> 24 UDP + Anteisopentadecanoyllipoteichoic acid (n=24), linked, N-acetyl-D-glucosamine | cytosol | 2.7.8.- | NOS7107_RS10050 and NOS7107_RS04740 | -
rxn05229_c0: NCAIR synthetase and NCAIR mutase | ATP + H2CO3 + AIR -> ADP + Phosphate + H+ + 5'-Phosphoribosyl-4-carboxy-5-aminoimidazole | cytosol | - | NOS7107_RS16235 and NOS7107_RS04810 | -
rxn05450_c0: 14-methyl-trans-pentadec-2-enoyl-ACP:NAD+ oxidoreductase (A-specific) | NADH + H+ + 14-methyl-trans-pentadec-2-enoyl-ACP -> NAD + 14-methyl-pentadecanoyl-ACP | cytosol | 1.3.1.0 | NOS7107_RS12285 | -
rxn09997_c0: 4-amino-5-hydroxymethyl-2-methylpyrimidine synthetase | H2O + AIR <-> 0.5 O2 + Phosphate + H+ + Glycolaldehyde + Toxopyrimidine | cytosol | - | NOS7107_RS06605 | -
rxn06673_c0: Acetyl-CoA:carbon-dioxide ligase (ADP-forming) | Acetyl-CoA + Carboxybiotin-carboxyl-carrier protein -> Malonyl-CoA + Holo-[carboxylase] | cytosol | 6.4.1.2 | NOS7107_RS05110 and NOS7107_RS26875 | -
rxn05448_c0: 10-methyl-trans-undec-2-enoyl-ACP:NAD+ oxidoreductase (A-specific) | NADH + H+ + 10-methyl-trans-undec-2-enoyl-ACP -> NAD + 10-methyl-undecanoyl-ACP | cytosol | 1.3.1.0 | NOS7107_RS12285 | -
rxn05425_c0: 10-methyl-undecanoyl-ACP:malonyl-[acyl-carrier-protein] C-acyltransferase (decarboxylating) | Malonyl-acyl-carrierprotein- + 10-methyl-undecanoyl-ACP -> CO2 + ACP + 12-methyl-3-oxo-tridecanoyl-ACP | cytosol | 2.3.1.0 | NOS7107_RS08740 and NOS7107_RS23690 and NOS7107_RS13495 and NOS7107_RS12200 | -
rxn05426_c0: 12-methyl-3-oxo-tridecanoyl-ACP:NADP+ oxidoreductase | NADPH + H+ + 12-methyl-3-oxo-tridecanoyl-ACP <-> NADP + 12-methyl-3-hydroxy-tridecanoyl-ACP | cytosol | 1.1.1.0 | NOS7107_RS16125 and NOS7107_RS26365 and NOS7107_RS08525 and NOS7107_RS20990 and NOS7107_RS05520 and NOS7107_RS06580 and NOS7107_RS17425 and NOS7107_RS13775 and NOS7107_RS15935 and NOS7107_RS04745 and NOS7107_RS06735 | -
rxn05446_c0: 6-methyl-trans-hept-2-enoyl-ACP:NAD+ oxidoreductase (A-specific) | NADH + H+ + 6-methyl-trans-hept-2-enoyl-ACP -> NAD + 6-methyl-heptanoyl-ACP | cytosol | 1.3.1.0 | NOS7107_RS12285 | -
rxn05417_c0: 6-methyl-heptanoyl-ACP:malonyl-[acyl-carrier-protein] C-acyltransferase (decarboxylating) | Malonyl-acyl-carrierprotein- + 6-methyl-heptanoyl-ACP -> CO2 + ACP + 8-methyl-3-oxo-nonanoyl-ACP | cytosol | 2.3.1.0 | NOS7107_RS08740 and NOS7107_RS23690 and NOS7107_RS13495 and NOS7107_RS12200 | -
rxn05418_c0: 8-methyl-3-oxo-nonanoyl-ACP:NADP+ oxidoreductase | NADPH + H+ + 8-methyl-3-oxo-nonanoyl-ACP <-> NADP + 8-methyl-3-hydroxy-nonanoyl-ACP | cytosol | 1.1.1.0 | NOS7107_RS16125 and NOS7107_RS17425 and NOS7107_RS08525 and NOS7107_RS20990 and NOS7107_RS06580 and NOS7107_RS05520 and NOS7107_RS26365 and NOS7107_RS13775 and NOS7107_RS15935 and NOS7107_RS04745 and NOS7107_RS06735 | -
rxn09562_c0: guanylate kinase (GMP:dATP) | H+ + dATP + GMP <-> GDP + dADP | cytosol | - | NOS7107_RS07660 | -
rxn13784_c0: RNA transcription | -> RNA transcription | cytosol | - | NOS7107_RS24300 and NOS7107_RS02155 and NOS7107_RS20205 and NOS7107_RS20305 and NOS7107_RS12860 and NOS7107_RS19960 and NOS7107_RS12180 and NOS7107_RS01050 and NOS7107_RS21660 and NOS7107_RS03510 and NOS7107_RS04720 | -
rxn00058_c0: Ferrocytochrome-c:oxygen oxidoreductase | O2 + 4 H+ + 4 Cytochrome c2+ <-> 2 H2O + 4 Cytochrome c3+ | cytosol | 1.7.2.1, 1.9.3.1 | (NOS7107_RS01775 and NOS7107_RS08085 and NOS7107_RS03750) or (NOS7107_RS03745 and NOS7107_RS01780 and NOS7107_RS08090) or (NOS7107_RS01785 and NOS7107_RS03740 and NOS7107_RS08095) | -
rxn00082_c0: N-(omega)-Hydroxyarginine,NADPH:oxygen oxidoreductase | NADPH + O2 + 2 N-(omega)-Hydroxyarginine <-> NADP + 5 H+ + 2 Citrulline + 2 NO | cytosol | 1.14.13.39 | NOS7107_RS19070 | -
rxn05735_c0: aldehyde dehydrogenase (aminoacetaldehyde, NAD) | H2O + NAD + Aminoacetaldehyde -> NADH + Glycine + 2 H+ | cytosol | - | NOS7107_RS14570 and NOS7107_RS25210 | -
rxn12643_c0: aminopeptidase | H2O + Ala-Leu -> L-Alanine + L-Leucine | cytosol | 3.4.13.18 | (NOS7107_RS12605 and NOS7107_RS05690) or NOS7107_RS08725 or NOS7107_RS19260 or NOS7107_RS19260 | -
rxn05251_c0: FACOAL170(anteiso) | ATP + CoA + fa12 -> PPi + AMP + fa12coa | cytosol | 6.2.1.3 | NOS7107_RS21665 and NOS7107_RS04920 and NOS7107_RS17405 and NOS7107_RS09730 and NOS7107_RS08505 and NOS7107_RS17330 | -
rxn12224_c0: 2-octaprenyl-6-methoxyphenol hydroxylase | O2 + 2-Octaprenyl-6-methoxyphenol -> H2O + 2-Octaprenyl-6-methoxy-1,4-benzoquinone | cytosol | - | NOS7107_RS11430 | -
rxn13782_c0: Protein biosynthesis | -> Protein biosynthesis | cytosol | - | NOS7107_RS12845 and NOS7107_RS12835 and NOS7107_RS02355 and NOS7107_RS01215 and NOS7107_RS11400 and NOS7107_RS12920 and NOS7107_RS08700 and NOS7107_RS09250 and NOS7107_RS23250 and NOS7107_RS12955 and NOS7107_RS11405 and NOS7107_RS12140 and NOS7107_RS12960 and NOS7107_RS20445 and NOS7107_RS06890 and NOS7107_RS12895 and NOS7107_RS13290 and NOS7107_RS20410 and NOS7107_RS22280 and NOS7107_RS12915 and NOS7107_RS23435 and NOS7107_RS14560 and NOS7107_RS14615 and NOS7107_RS12950 and NOS7107_RS19645 and NOS7107_RS09785 and NOS7107_RS12855 and NOS7107_RS09765 and NOS7107_RS24720 and NOS7107_RS01130 and NOS7107_RS12890 and NOS7107_RS12840 and NOS7107_RS00265 and NOS7107_RS19045 and NOS7107_RS11010 and NOS7107_RS01530 and NOS7107_RS19035 and NOS7107_RS20415 and NOS7107_RS15190 and NOS7107_RS12940 and NOS7107_RS17695 and NOS7107_RS04500 and NOS7107_RS12965 and NOS7107_RS10025 and NOS7107_RS12900 and NOS7107_RS02705 and NOS7107_RS13040 and NOS7107_RS12925 and NOS7107_RS25550 and NOS7107_RS19715 and NOS7107_RS08310 and NOS7107_RS12905 and NOS7107_RS18410 and NOS7107_RS02945 and NOS7107_RS19355 and NOS7107_RS12870 and NOS7107_RS23755 and NOS7107_RS19820 and NOS7107_RS20490 and NOS7107_RS14305 and NOS7107_RS12945 and NOS7107_RS12910 and NOS7107_RS13315 and NOS7107_RS12975 and NOS7107_RS12390 and NOS7107_RS13300 and NOS7107_RS12930 and NOS7107_RS12145 and NOS7107_RS12935 and NOS7107_RS07990 and NOS7107_RS12865 and NOS7107_RS12970 and NOS7107_RS20420 and NOS7107_RS20315 | -
rxn00137_c0: Adenosine 3',5'-bisphosphate 3'-phosphohydrolase | H2O + Adenosine 3-5-bisphosphate -> Phosphate + AMP | cytosol | 3.1.3.7 | NOS7107_RS04480 | -
rxn10012_c0: acyl-CoA dehydrogenase (decanoyl-CoA) | NADH + H+ + (2E)-Decenoyl-CoA -> NAD + Decanoyl-CoA | cytosol | - | NOS7107_RS07445 | -
rxn00547_c0: ATP:D-fructose 6-phosphotransferase | ATP + D-Fructose <-> ADP + H+ + D-fructose-6-phosphate | cytosol | 2.7.1.1, 2.7.1.4 | NOS7107_RS10165 | -
rxn00559_c0: D-mannose-6-phosphate aldose-ketose-isomerase | D-mannose-6-phosphate <-> D-fructose-6-phosphate | cytosol | 5.3.1.8 | NOS7107_RS13280 and NOS7107_RS25910 | -
rxn00558_c0: D-glucose-6-phosphate aldose-ketose-isomerase | D-glucose-6-phosphate <-> D-fructose-6-phosphate | cytosol | 5.3.1.9 | NOS7107_RS04605 and NOS7107_RS06380 | -
rxn09996_c0: teichuronic acid (n=45), unlinked, GalNAc-GlcA repeated | 45 UDPglucuronate + 45 UDP-N-acetyl-D-galactosamine <-> 45 UDP + 45 UMP + teichuronic acid (GlcA + GalNac, 45 repeating unit) | cytosol | - | NOS7107_RS20450 and NOS7107_RS00240 | -
rxn02187_c0: 2-Acetolactate methylmutase | ALCTT <-> 2-Oxo-3-hydroxyisovalerate | cytosol | 5.4.99.3 | NOS7107_RS00420 | -
rxn05460_c0: 3-Oxooctodecanoyl-ACP:malonyl-[acyl-carrier-protein] C-acyltransferase (decarboxylating) | hexadecanoyl-acp + Malonyl-acyl-carrierprotein- -> CO2 + ACP + 3-Oxooctodecanoyl-ACP | cytosol | 2.3.1.0 | NOS7107_RS08740 and NOS7107_RS23690 and NOS7107_RS13495 and NOS7107_RS12200 | -
rxn05461_c0: 3-Hydroxyoctodecanoyl-ACP:NADP+ oxidoreductase | NADPH + H+ + 3-Oxooctodecanoyl-ACP <-> NADP + 3-Hydroxyoctodecanoyl-ACP | cytosol | 1.1.1.0 | NOS7107_RS08525 and NOS7107_RS20990 and NOS7107_RS04745 and NOS7107_RS06580 and NOS7107_RS05520 and NOS7107_RS26365 and NOS7107_RS17425 and NOS7107_RS06735 and NOS7107_RS15935 and NOS7107_RS16125 and NOS7107_RS13775 | -
rxn10313_c0: isopentadecanoyl-lipoteichoic acid synthesis (n=24), linked, N-acetylglucosamine substituted | 24 UDP-N-acetylglucosamine + Isopentadecanoyllipoteichoic acid (n=24), linked, unsubstituted <-> 24 UDP + Isopentadecanoyllipoteichoic acid (n=24), linked, N-acetyl-D-glucosamine | cytosol | 2.7.8.- | NOS7107_RS10050 and NOS7107_RS04740 | -
rxn04132_c0: rxn04132 | H2O + 5-Hydroxyisourate -> CO2 + H+ + (R)-Allantoin | cytosol | - | - | -
rxn10310_c0: isoheptadecanoyl-lipoteichoic acid synthesis (n=24), linked, N-acetylglucosamine substituted | 24 UDP-N-acetylglucosamine + Isoheptadecanoyllipoteichoic acid (n=24), linked, unsubstituted <-> 24 UDP + Isoheptadecanoyllipoteichoic acid (n=24), linked, N-acetyl-D-glucosamine | cytosol | 2.7.8.- | NOS7107_RS10050 and NOS7107_RS04740 | -
rxn05247_c0: FACOAL140(ISO) | ATP + CoA + fa1 -> PPi + AMP + fa1coa | cytosol | 6.2.1.3 | NOS7107_RS21665 and NOS7107_RS04920 and NOS7107_RS17405 and NOS7107_RS09730 and NOS7107_RS08505 and NOS7107_RS17330 | -
rxn05445_c0: 4-methyl-trans-pent-2-enoyl-ACP:NAD+ oxidoreductase (A-specific) | NADH + H+ + 4-methyl-trans-pent-2-enoyl-ACP -> NAD + 4-methyl-pentanoyl-ACP | cytosol | 1.3.1.0 | NOS7107_RS12285 | -
rxn05413_c0: 4-methyl-pentanoyl-ACP:malonyl-[acyl-carrier-protein] C-acyltransferase (decarboxylating) | Malonyl-acyl-carrierprotein- + 4-methyl-pentanoyl-ACP -> CO2 + ACP + 6-methyl-3-oxo-heptanoyl-ACP | cytosol | 2.3.1.0 | NOS7107_RS08740 and NOS7107_RS23690 and NOS7107_RS13495 and NOS7107_RS12200 | -
rxn05414_c0: 6-methyl-3-oxo-heptanoyl-ACP:NADP+ oxidoreductase | NADPH + H+ + 6-methyl-3-oxo-heptanoyl-ACP <-> NADP + 6-methyl-3-hydroxy-heptanoyl-ACP | cytosol | 1.1.1.0 | NOS7107_RS13775 and NOS7107_RS08525 and NOS7107_RS20990 and NOS7107_RS04745 and NOS7107_RS05520 and NOS7107_RS06580 and NOS7107_RS26365 and NOS7107_RS17425 and NOS7107_RS15935 and NOS7107_RS16125 and NOS7107_RS06735 | -
rxn05449_c0: 12-methyl-trans-tridec-2-enoyl-ACP:NAD+ oxidoreductase (A-specific) | NADH + H+ + 12-methyl-trans-tridec-2-enoyl-ACP -> NAD + 12-methyl-tridecanoyl-ACP | cytosol | 1.3.1.0 | NOS7107_RS12285 | -
rxn05429_c0: 12-methyl-tridecanoyl-ACP:malonyl-[acyl-carrier-protein] C-acyltransferase (decarboxylating) | Malonyl-acyl-carrierprotein- + 12-methyl-tridecanoyl-ACP -> CO2 + ACP + 14-methyl-3-oxo-pentadecanoyl-ACP | cytosol | 2.3.1.0 | NOS7107_RS08740 and NOS7107_RS23690 and NOS7107_RS13495 and NOS7107_RS12200 | -
rxn05430_c0: 14-methyl-3-oxo-pentadecanoyl-ACP:NADP+ oxidoreductase | NADPH + H+ + 14-methyl-3-oxo-pentadecanoyl-ACP <-> NADP + 14-methyl-3-hydroxy-pentadecanoyl-ACP | cytosol | 1.1.1.0 | NOS7107_RS26365 and NOS7107_RS08525 and NOS7107_RS20990 and NOS7107_RS04745 and NOS7107_RS05520 and NOS7107_RS06580 and NOS7107_RS17425 and NOS7107_RS13775 and NOS7107_RS15935 and NOS7107_RS16125 and NOS7107_RS06735 | -
rxn00743_c0: Glycerone phosphate phosphohydrolase (alkaline optimum) | H2O + Glycerone-phosphate -> Phosphate + Glycerone | cytosol | 3.1.3.1, 3.1.3.2 | NOS7107_RS12300 and NOS7107_RS27440 and NOS7107_RS09380 and NOS7107_RS27445 and NOS7107_RS21520 | -
rxn10202_c0: glycerol-3-phosphate: acyl-coa acyltransferase (16:0) | H+ + Glycerol-3-phosphate + Palmitoyl-CoA -> CoA + 1-hexadecanoyl-sn-glycerol 3-phosphate | cytosol | 2.3.1.15 | NOS7107_RS08735 and NOS7107_RS16305 | -
rxn10211_c0: palmitoyl-1-acylglycerol-3-phosphate O-acyltransferase | Palmitoyl-CoA + 1-hexadecanoyl-sn-glycerol 3-phosphate -> CoA + 1,2-dihexadecanoyl-sn-glycerol 3-phosphate | cytosol | 2.3.1.51 | NOS7107_RS14345 and NOS7107_RS13475 and NOS7107_RS08750 | -
rxn03236_c0: 4a-hydroxytetrahydrobiopterin hydro-lyase | 4a-Hydroxytetrahydrobiopterin <-> H2O + Dihydrobiopterin | cytosol | 4.2.1.96 | NOS7107_RS19395 | -
rxn05252_c0: FACOAL170(ISO) | ATP + CoA + fa11 -> PPi + AMP + fa11coa | cytosol | 6.2.1.3 | NOS7107_RS21665 and NOS7107_RS04920 and NOS7107_RS17405 and NOS7107_RS09730 and NOS7107_RS08505 and NOS7107_RS17330 | -
rxn10309_c0: stearoyl-lipoteichoic acid synthesis (n=24), linked, N-acetylglucosamine substituted | 24 UDP-N-acetylglucosamine + Stearoyllipoteichoic acid (n=24), linked, unsubstituted <-> 24 UDP + Stearoyllipoteichoic acid (n=24), linked, N-acetyl-D-glucosamine | cytosol | 2.7.8.- | NOS7107_RS10050 and NOS7107_RS04740 | -
rxn05249_c0: FACOAL150(ISO) | ATP + CoA + fa3 -> PPi + AMP + fa3coa | cytosol | 6.2.1.3 | NOS7107_RS21665 and NOS7107_RS04920 and NOS7107_RS17405 and NOS7107_RS09730 and NOS7107_RS08505 and NOS7107_RS17330 | -
rxn01241_c0: Dihydrolipoamide:NAD+ oxidoreductase | NAD + Dihydrolipoamide <-> NADH + H+ + Lipoamide | cytosol | 1.8.1.4 | NOS7107_RS00895 or NOS7107_RS00895 | -
rxn10315_c0: isohexadecanoyl-lipoteichoic acid synthesis (n=24), linked, N-acetylglucosamine substituted | 24 UDP-N-acetylglucosamine + Isohexadecanoyllipoteichoic acid (n=24), linked, unsubstituted <-> 24 UDP + Isohexadecanoyllipoteichoic acid (n=24), linked, N-acetyl-D-glucosamine | cytosol | 2.7.8.- | NOS7107_RS10050 and NOS7107_RS04740 | -
rxn05447_c0: 8-methyl-trans-non-2-enoyl-ACP:NAD+ oxidoreductase (A-specific) | NADH + H+ + 8-methyl-trans-non-2-enoyl-ACP -> NAD + 8-methyl-nonanoyl-ACP | cytosol | 1.3.1.0 | NOS7107_RS12285 | -
rxn05421_c0: 8-methyl-nonanoyl-ACP:malonyl-[acyl-carrier-protein] C-acyltransferase (decarboxylating) | Malonyl-acyl-carrierprotein- + 8-methyl-nonanoyl-ACP -> CO2 + ACP + 10-methyl-3-oxo-undecanoyl-ACP | cytosol | 2.3.1.0 | NOS7107_RS08740 and NOS7107_RS23690 and NOS7107_RS13495 and NOS7107_RS12200 | -
rxn05422_c0: 10-methyl-3-oxo-undecanoyl-ACP:NADP+ oxidoreductase | NADPH + H+ + 10-methyl-3-oxo-undecanoyl-ACP <-> NADP + 10-methyl-3-hydroxy-undecanoyl-ACP | cytosol | 1.1.1.0 | NOS7107_RS26365 and NOS7107_RS08525 and NOS7107_RS20990 and NOS7107_RS04745 and NOS7107_RS05520 and NOS7107_RS06580 and NOS7107_RS17425 and NOS7107_RS13775 and NOS7107_RS15935 and NOS7107_RS16125 and NOS7107_RS06735 | -
rxn05740_c0: 1,4-alpha-glucan-branching enzyme | Phosphate + Glycogen <-> Glucose-1-phosphate + glycogen(n-1) | cytosol | - | NOS7107_RS16345 and NOS7107_RS16365 | -
rxn10013_c0: acyl-CoA dehydrogenase (dodecanoyl-CoA) | NADH + H+ + (2E)-Dodecenoyl-CoA -> NAD + Lauroyl-CoA | cytosol | - | NOS7107_RS07445 | -
rxn04133_c0: rxn04133 | H2O + 5-Hydroxyisourate -> CO2 + H+ + Allantoin | cytosol | - | - | -
rxn01748_c0: Allantoin amidohydrolase | H2O + Allantoin <-> Allantoate | cytosol | 3.5.2.5 | NOS7107_RS14320 | -
rxn00231_c0: Acetamide amidohydrolase | H2O + Acetamide -> NH3 + Acetate | cytosol | 3.5.1.4 | NOS7107_RS09460 | -
rxn10308_c0: myristoyl-lipoteichoic acid synthesis (n=24), linked, N-acetylglucosamine substituted | 24 UDP-N-acetylglucosamine + Myristoyllipoteichoic acid (n=24), linked, unsubstituted <-> 24 UDP + Myristoyllipoteichoic acid (n=24), linked, N-acetyl-D-glucosamine | cytosol | 2.7.8.- | NOS7107_RS10050 and NOS7107_RS04740 | -
rxn05464_c0: trans-Octodec-2-enoyl-ACP:NAD+ oxidoreductase (A-specific) | NADH + H+ + trans-Octodec-2-enoyl-ACP -> NAD + Octodecanoyl-ACP | cytosol | 1.3.1.0 | NOS7107_RS12285 | -
rxn10312_c0: isotetradecanoyl-lipoteichoic acid synthesis (n=24), linked, N-acetylglucosamine substituted | 24 UDP-N-acetylglucosamine + Isotetradecanoyllipoteichoic acid (n=24), linked, unsubstituted <-> 24 UDP + Isotetradecanoyllipoteichoic acid (n=24), linked, N-acetyl-D-glucosamine | cytosol | 2.7.8.- | NOS7107_RS10050 and NOS7107_RS04740 | -
rxn10336_c0: stearoyl-cardiolipin synthase | 2 Phosphatidylglycerol dioctadecanoyl -> Glycerol + Stearoylcardiolipin (B. subtilis) | cytosol | - | - | -
rxn12225_c0: 2-octaprenylphenol hydroxylase | O2 + 2 2-Octaprenylphenol -> 2 2-Octaprenyl-6-hydroxyphenol | cytosol | - | - | -
rxn05938_c0: pyruvate ferredoxin oxidoreductase | CO2 + Acetyl-CoA + H+ + Reducedferredoxin <-> CoA + Pyruvate + Oxidizedferredoxin | cytosol | 1.2.7.1 | NOS7107_RS17830 | -
rxn02185_c0: 2-Acetolactate pyruvate-lyase (carboxylating) | TPP + ALCTT <-> Pyruvate + 2-Hydroxyethyl-ThPP | cytosol | 2.2.1.6 | NOS7107_RS04955 and NOS7107_RS13580 | -
rxn03194_c0: (S)-2-Aceto-2-hydroxybutanoate pyruvate-lyase (carboxylating) | 2-Oxobutyrate + 2-Hydroxyethyl-ThPP <-> TPP + 2-Aceto-2-hydroxybutanoate | cytosol | 2.2.1.6 | NOS7107_RS04955 and NOS7107_RS13580 | -
rxn05902_c0: sulphite reductase | 3 H2O + H2S + 3 Oxidizedferredoxin <-> 6 H+ + Sulfite + 3 Reducedferredoxin | cytosol | 1.8.7.1 | NOS7107_RS00120 | -
rxn07438_c0: peptide-methionine:thioredoxin-disulfide S-oxidoreductase | H2O + trdox + Peptide-L-methionine <-> trdrd + Peptide-L-methionine (R)-S-oxide | cytosol | 1.8.4.12 | NOS7107_RS10820 | -
rxn09296_c0: hydrogen peroxide reductase (thioredoxin) | H2O2 + trdrd -> 2 H2O + trdox | cytosol | 1.11.1.- | NOS7107_RS09215 and NOS7107_RS04750 and NOS7107_RS06995 and NOS7107_RS13260 and NOS7107_RS24025 | -
rxn13085_c0: Spermidine synthase | S-Adenosyl-L-methionine + Putrescine -> CO2 + 5-Methylthioadenosine + Spermidine | cytosol | - | - | -
rxn00125_c0: S-Adenosyl-L-methionine hydrolase | H+ + 5-Methylthioadenosine + L-Homoserine -> H2O + S-Adenosyl-L-methionine | cytosol | 3.3.1.2 | - | -